One subsystem of Generated by homology with MetaCyc database (JunGeng/Microbiota-D3), a genome-scale metabolic model of Bacteroides caccae: 3 reactions and 3 genes.

1. (2R,3S)-3-isopropylmalate hydro-lyase (2-isopropylmaleate-forming)
   (2R,3S)-3-isopropylmalate ⇌ 2-isopropylmaleate + H2O  (system)
   Genes: WP_005679673.1

2. 3-isopropylmalate dehydratase;(2S)-2-isopropylmalate hydro-lyase (2-isopropylmaleate-forming)
   2-isopropylmaleate + H2O ⇌ (2S)-2-isopropylmalate  (system)
   Genes: WP_005679673.1 or WP_005679675.1

3. 2-isopropylmalate synthase, EC 2.3.3.13
   3-methyl-2-oxobutanoate + acetyl-CoA + H2O → (2S)-2-isopropylmalate + coenzyme A + H+  (system)
   Genes: WP_005679676.1

Subsystem: L-leucine biosynthesis